Exchange and demand reactions in Homo sapiens
Subsystem of M14_Zielinski_2017_core (PhysiCelldFBA/dfba_sbml_models), a genome-scale metabolic model of Homo sapiens. It holds 35 reactions.

Boundary reactions, extracellular space, leaves the system: L-Alanine; Citrate; CO2; L-Glutamate; L-Lactate; Ornithine; Urea; L-Malate.
Boundary reactions, extracellular space, both ways: L-Arginine; L-Asparagine; L-Aspartate; Choline; Chloride; Glycine; H+; H2O; potassium; L-Lysine; Sodium; Ammonium; Phosphate; L-Proline; L-Tryptophan.
Boundary reactions, extracellular space, enters the system: D-Glucose; L-Glutamine; L-Isoleucine; L-Leucine; O2; L-Phenylalanine; L-Serine; L-Threonine; L-Tyrosine; L-Valine.
Boundary reactions, cytosol, enters the system: Guanidinoacetate; Tyr-194 of apo-glycogenin protein (primer for glycogen synthesis).